SRR9206179.asm1 (Gibbons-Lab/2021_microbiome_course_data): Heavy Metal Tolerance
Organism: an organism or community that the file does not name
4 reactions and 4 genes.
The model file names no subsystems; reactions are grouped by the subsystem or pathway that their identifiers have in BiGG, VMH, KEGG or MetaCyc, so a group may be only a fragment of its pathway.

reaction | equation | compartment | EC | gene rule | PMID
CD2t5: Cadmium  Cd2  transport out via proton antiport  cytosolexternal | Cadmium [cytosol] + H+ [periplasm] => Cadmium [extracellular space] + H+ [cytosol] | several | - | k141_109_13 and k141_38_135 and k141_61_128 | -
CD2t6: Cadmium  Cd2  transport out via proton antiport  periplasmexternal | Cadmium [periplasm] + H+ [periplasm] => Cadmium [extracellular space] + H+ [cytosol] | several | - | k141_109_13 and k141_38_135 and k141_61_128 | -
ZN2t5: Zinc  Zn2  transport out via proton antiport  cytosolexternal | H+ [periplasm] + Zinc [cytosol] => H+ [cytosol] + Zinc [extracellular space] | several | - | (k141_109_13 and k141_38_135 and k141_61_128) or (k141_38_135 and k141_61_128 and k141_61_129) | -
ZN2t6: Zinc  Zn2  transport out via proton antiport  periplasmexternal | H+ [periplasm] + Zinc [periplasm] => H+ [cytosol] + Zinc [extracellular space] | several | - | (k141_109_13 and k141_38_135 and k141_61_128) or (k141_38_135 and k141_61_128 and k141_61_129) | -

Genes: k141_109_13, k141_38_135, k141_61_128, k141_61_129